Biosynthesis of secondary metabolites - Bordetella flabilis (part 3 of 3)
KEGG pathway bfz01110
Organism: Bordetella flabilis (Prokaryotes > Bacteria > Betaproteobacteria > Bordetella)
Projected from a reference pathway through KEGG orthologs, so not all of it need apply to this organism.

[Further reactions]
- Phosphatidate <=> 1-Acyl-sn-glycerol 3-phosphate. Phosphatidate + CoA <=> 1-Acyl-sn-glycerol 3-phosphate + Acyl-CoA (R02241, EC 2.3.1.51). Catalysed by 1-acyl-sn-glycerol-3-phosphate acyltransferase: BAU07_20295, BAU07_22865.
- Phosphatidylcholine <=> 1,2-Diacyl-sn-glycerol. Phosphatidylcholine + H2O <=> 1,2-Diacyl-sn-glycerol + Choline phosphate (R01312, EC 3.1.4.3). Catalysed by phospholipase C: BAU07_10540, BAU07_13555.
- 1,2-Diacyl-sn-glycerol <=> Phosphatidate. ATP + 1,2-Diacyl-sn-glycerol <=> ADP + Phosphatidate (R02240, EC 2.7.1.107). Catalysed by diacylglycerol kinase (ATP): BAU07_02965.
- Phosphatidylethanolamine <=> 1,2-Diacyl-sn-glycerol. Phosphatidylethanolamine + H2O <=> 1,2-Diacyl-sn-glycerol + Ethanolamine phosphate (R02052, EC 3.1.4.3). Catalysed by phospholipase C: BAU07_10540, BAU07_13555.
- Phosphatidylethanolamine <=> Phosphatidyl-N-methylethanolamine. S-Adenosyl-L-methionine + Phosphatidylethanolamine <=> S-Adenosyl-L-homocysteine + Phosphatidyl-N-methylethanolamine (R02056, EC 2.1.1.17). Catalysed by phosphatidylethanolamine/phosphatidyl-N-methylethanolamine N-methyltransferase: BAU07_13365.
- Phosphatidyl-N-methylethanolamine <=> Phosphatidyl-N-dimethylethanolamine. S-Adenosyl-L-methionine + Phosphatidyl-N-methylethanolamine <=> S-Adenosyl-L-homocysteine + Phosphatidyl-N-dimethylethanolamine (R03424, EC 2.1.1.71). Catalysed by phosphatidylethanolamine/phosphatidyl-N-methylethanolamine N-methyltransferase: BAU07_13365.
- Phosphatidyl-N-dimethylethanolamine <=> Phosphatidylcholine. S-Adenosyl-L-methionine + Phosphatidyl-N-dimethylethanolamine <=> S-Adenosyl-L-homocysteine + Phosphatidylcholine (R01320, EC 2.1.1.71). Catalysed by phosphatidylethanolamine/phosphatidyl-N-methylethanolamine N-methyltransferase: BAU07_13365.
- ADP <=> ATP. ATP + NDP <=> ADP + Nucleoside triphosphate (R00331, EC 2.7.4.6). Catalysed by nucleoside-diphosphate kinase: BAU07_17390.
- L-Glutamate 5-semialdehyde <=> L-Glutamyl 5-phosphate. L-Glutamate 5-semialdehyde + Orthophosphate + NADP+ <=> L-Glutamyl 5-phosphate + NADPH + H+ (R03313, EC 1.2.1.41). Catalysed by glutamate-5-semialdehyde dehydrogenase: BAU07_17890.
- N-Acetyl-L-glutamate 5-semialdehyde <=> N-Acetyl-L-glutamate 5-phosphate. N-Acetyl-L-glutamate 5-semialdehyde + Orthophosphate + NADP+ <=> N-Acetyl-L-glutamate 5-phosphate + NADPH + H+ (R03443, EC 1.2.1.38). Catalysed by N-acetyl-gamma-glutamyl-phosphate reductase: BAU07_18740, BAU07_22655.
- sn-Glycerol 3-phosphate <=> Glycerone phosphate. sn-Glycerol 3-phosphate + NAD+ <=> Glycerone phosphate + NADH + H+ (R00842, EC 1.1.1.94). Catalysed by glycerol-3-phosphate dehydrogenase (NAD(P)+): BAU07_24185.
- sn-Glycerol 3-phosphate <=> Glycerone phosphate. sn-Glycerol 3-phosphate + NADP+ <=> Glycerone phosphate + NADPH + H+ (R00844, EC 1.1.1.94). Catalysed by glycerol-3-phosphate dehydrogenase (NAD(P)+): BAU07_24185.
- sn-Glycerol 3-phosphate <=> Glycerone phosphate. sn-Glycerol 3-phosphate + FAD <=> Glycerone phosphate + FADH2 (R00848, EC 1.1.5.3). Catalysed by glycerol-3-phosphate dehydrogenase: BAU07_15895.
- sn-Glycerol 3-phosphate <=> 1-Acyl-sn-glycerol 3-phosphate. Acyl phosphate + sn-Glycerol 3-phosphate <=> 1-Acyl-sn-glycerol 3-phosphate + Orthophosphate (R12241, EC 2.3.1.275). Catalysed by acyl phosphate:glycerol-3-phosphate acyltransferase: BAU07_11290.
- D-Ribulose 5-phosphate <=> D-Xylulose 5-phosphate (R01529, EC 5.1.3.1). Catalysed by ribulose-phosphate 3-epimerase: BAU07_24050.
- 2-Polyprenyl-6-methoxyphenol <=> 2-Polyprenyl-6-methoxy-1,4-benzoquinone. 2-Polyprenyl-6-methoxyphenol + Oxygen <=> 2-Polyprenyl-6-methoxy-1,4-benzoquinone + H2O (R08773, EC 1.14.13.-). Catalysed by 2-octaprenyl-6-methoxyphenol hydroxylase: BAU07_20925.
- 2-Polyprenyl-6-methoxy-1,4-benzoquinone <=> 2-Polyprenyl-3-methyl-6-methoxy-1,4-benzoquinone. 2-Polyprenyl-6-methoxy-1,4-benzoquinone + S-Adenosyl-L-methionine <=> 2-Polyprenyl-3-methyl-6-methoxy-1,4-benzoquinone + S-Adenosyl-L-homocysteine (R08774). Catalysed by demethylmenaquinone methyltransferase / 2-methoxy-6-polyprenyl-1,4-benzoquinol methylase: BAU07_23630.
- 2-Polyprenyl-3-methyl-6-methoxy-1,4-benzoquinone <=> 2-Polyprenyl-3-methyl-5-hydroxy-6-methoxy-1,4-benzoquinone. 2-Polyprenyl-3-methyl-6-methoxy-1,4-benzoquinone + Reduced acceptor + Oxygen <=> 2-Polyprenyl-3-methyl-5-hydroxy-6-methoxy-1,4-benzoquinone + Acceptor + H2O (R08775, EC 1.14.13.-). Catalysed by 3-demethoxyubiquinol 3-hydroxylase: BAU07_02690.
- D-Fructose 1,6-bisphosphate <=> Glycerone phosphate + D-Glyceraldehyde 3-phosphate (R01068, EC 4.1.2.13). Catalysed by fructose-bisphosphate aldolase, class I: BAU07_19950; fructose-bisphosphate aldolase, class II: BAU07_21325.
- D-Glyceraldehyde 3-phosphate <=> Glycerone phosphate (R01015, EC 5.3.1.1). Catalysed by triosephosphate isomerase (TIM): BAU07_07395.
- D-Glyceraldehyde 3-phosphate <=> 3-Phospho-D-glyceroyl phosphate. D-Glyceraldehyde 3-phosphate + Orthophosphate + NAD+ <=> 3-Phospho-D-glyceroyl phosphate + NADH + H+ (R01061, EC 1.2.1.12). Catalysed by glyceraldehyde 3-phosphate dehydrogenase (phosphorylating): BAU07_21515.
- D-Glyceraldehyde 3-phosphate + D-Fructose 6-phosphate <=> D-Erythrose 4-phosphate + D-Xylulose 5-phosphate. D-Fructose 6-phosphate + D-Glyceraldehyde 3-phosphate <=> D-Erythrose 4-phosphate + D-Xylulose 5-phosphate (R01067, EC 2.2.1.1). Catalysed by transketolase: BAU07_05555, BAU07_10950, BAU07_10955, BAU07_15475, BAU07_15480, BAU07_21520.
- D-Glyceraldehyde 3-phosphate + Sedoheptulose 7-phosphate <=> D-Xylulose 5-phosphate + D-Ribose 5-phosphate. Sedoheptulose 7-phosphate + D-Glyceraldehyde 3-phosphate <=> D-Ribose 5-phosphate + D-Xylulose 5-phosphate (R01641, EC 2.2.1.1). Catalysed by transketolase: BAU07_05555, BAU07_10950, BAU07_10955, BAU07_15475, BAU07_15480, BAU07_21520.
- D-Ribose 5-phosphate <=> 5-Phospho-alpha-D-ribose 1-diphosphate. ATP + D-Ribose 5-phosphate <=> AMP + 5-Phospho-alpha-D-ribose 1-diphosphate (R01049, EC 2.7.6.1). Catalysed by ribose-phosphate pyrophosphokinase: BAU07_02790.
- D-Ribose 5-phosphate <=> D-Ribulose 5-phosphate (R01056, EC 5.3.1.6). Catalysed by ribose 5-phosphate isomerase A: BAU07_09205.
- D-Glyceraldehyde 3-phosphate + Sedoheptulose 7-phosphate <=> D-Erythrose 4-phosphate + D-Fructose 6-phosphate. Sedoheptulose 7-phosphate + D-Glyceraldehyde 3-phosphate <=> D-Erythrose 4-phosphate + D-Fructose 6-phosphate (R08575, EC 2.2.1.2). Catalysed by transaldolase: BAU07_20105; transaldolase / glucose-6-phosphate isomerase: BAU07_05550.
- D-Fructose 6-phosphate <=> D-Fructose 1,6-bisphosphate. D-Fructose 1,6-bisphosphate + H2O <=> D-Fructose 6-phosphate + Orthophosphate (R00762, EC 3.1.3.11). Catalysed by fructose-1,6-bisphosphatase I: BAU07_09440.
- L-2-Aminoadipate <=> 2-Oxoadipate. L-2-Aminoadipate + 2-Oxoglutarate <=> 2-Oxoadipate + L-Glutamate (R01939, EC 2.6.1.39). Catalysed by 2-aminoadipate transaminase: BAU07_24485, BAU07_25105.
- 2-Oxoadipate <=> Glutaryl-CoA. 2-Oxoadipate + CoA + NAD+ <=> Glutaryl-CoA + CO2 + NADH + H+ (R01933, EC 1.2.1.-). Catalysed by dihydrolipoyl dehydrogenase: BAU07_08005, BAU07_15485, BAU07_15530; 2-oxoglutarate dehydrogenase E2 component (dihydrolipoamide succinyltransferase): BAU07_08000.
- Glutaryl-CoA <=> Crotonoyl-CoA. Glutaryl-CoA + Electron-transferring flavoprotein <=> Crotonoyl-CoA + Reduced electron-transferring flavoprotein + CO2 (R02488, EC 1.3.8.6). Catalysed by glutaryl-CoA dehydrogenase: BAU07_21195.
- Indole <=> L-Tryptophan. L-Serine + Indole <=> L-Tryptophan + H2O (R00674, EC 4.2.1.20). Catalysed by tryptophan synthase alpha chain: BAU07_18325; tryptophan synthase beta chain: BAU07_18330.
- L-Arginine <=> Urea + L-Ornithine. L-Arginine + H2O <=> L-Ornithine + Urea (R00551, EC 3.5.3.1). Catalysed by arginase: BAU07_11635.
- L-Arginine <=> Agmatine. L-Arginine <=> Agmatine + CO2 (R00566, EC 4.1.1.19). Catalysed by arginine decarboxylase: BAU07_02625.
- Prephenate <=> 3-(4-Hydroxyphenyl)pyruvate. Prephenate + NAD+ <=> 3-(4-Hydroxyphenyl)pyruvate + CO2 + NADH + H+ (R01728, EC 1.3.1.12). Catalysed by prephenate dehydrogenase: BAU07_08290.
- Isocitrate <=> Oxalosuccinate. Isocitrate + NADP+ <=> Oxalosuccinate + NADPH + H+ (R01899, EC 1.1.1.42). Catalysed by isocitrate dehydrogenase: BAU07_01290, BAU07_06815.
- Oxalosuccinate <=> 2-Oxoglutarate. Oxalosuccinate <=> 2-Oxoglutarate + CO2 (R00268, EC 1.1.1.42). Catalysed by isocitrate dehydrogenase: BAU07_01290, BAU07_06815.
- (S)-Malate <=> Fumarate. (S)-Malate <=> Fumarate + H2O (R01082, EC 4.2.1.2). Catalysed by fumarate hydratase, class I: BAU07_18670, BAU07_20270; fumarate hydratase subunit alpha: BAU07_19100; fumarate hydratase, class II: BAU07_20215.
- D-Glucose 1-phosphate <=> alpha-D-Glucose 6-phosphate (R00959, EC 5.4.2.2). Catalysed by phosphomannomutase / phosphoglucomutase: BAU07_02705, BAU07_18555.
- alpha-D-Glucose 6-phosphate <=> beta-D-Glucose 6-phosphate (R02739, EC 5.3.1.9). Catalysed by transaldolase / glucose-6-phosphate isomerase: BAU07_05550.
- beta-D-Glucose 6-phosphate <=> D-Glucono-1,5-lactone 6-phosphate. beta-D-Glucose 6-phosphate + NADP+ <=> D-Glucono-1,5-lactone 6-phosphate + NADPH + H+ (R02736, EC 1.1.1.363, 1.1.1.49). Catalysed by glucose-6-phosphate 1-dehydrogenase: BAU07_05540.
- D-Glucono-1,5-lactone 6-phosphate <=> 6-Phospho-D-gluconate. D-Glucono-1,5-lactone 6-phosphate + H2O <=> 6-Phospho-D-gluconate (R02035, EC 3.1.1.31). Catalysed by 6-phosphogluconolactonase: BAU07_05530; 6-phosphogluconolactonase: BAU07_05500.
- 6-Phospho-D-gluconate <=> D-Ribulose 5-phosphate. 6-Phospho-D-gluconate + NADP+ <=> D-Ribulose 5-phosphate + CO2 + NADPH + H+ (R01528, EC 1.1.1.44). Catalysed by 6-phosphogluconate dehydrogenase: BAU07_05545.
- 6-Phospho-D-gluconate <=> D-Ribulose 5-phosphate. 6-Phospho-D-gluconate + NAD+ <=> D-Ribulose 5-phosphate + CO2 + NADH + H+ (R10221, EC 1.1.1.343). Catalysed by 6-phosphogluconate dehydrogenase: BAU07_05545.
- beta-D-Glucose 6-phosphate <=> D-Glucono-1,5-lactone 6-phosphate. beta-D-Glucose 6-phosphate + NAD+ <=> D-Glucono-1,5-lactone 6-phosphate + NADH + H+ (R10907, EC 1.1.1.363). Catalysed by glucose-6-phosphate 1-dehydrogenase: BAU07_05540.
- alpha-D-Glucose 6-phosphate <=> beta-D-Fructose 6-phosphate (R02740, EC 5.3.1.9). Catalysed by transaldolase / glucose-6-phosphate isomerase: BAU07_05550.
- alpha-D-Glucose 6-phosphate <=> D-Fructose 6-phosphate (R13199, EC 5.3.1.9). Catalysed by transaldolase / glucose-6-phosphate isomerase: BAU07_05550.
- D-Glucose 1-phosphate <=> D-Glucose 6-phosphate (R08639, EC 5.4.2.2). Catalysed by phosphomannomutase / phosphoglucomutase: BAU07_02705, BAU07_18555.
- D-Glucono-1,5-lactone <=> D-Gluconic acid. D-Glucono-1,5-lactone + H2O <=> D-Gluconic acid (R01519, EC 3.1.1.17). Catalysed by gluconolactonase: BAU07_00205, BAU07_08700, BAU07_10785, BAU07_13530, BAU07_19600, BAU07_20700, BAU07_22260.
- D-Gluconic acid <=> 6-Phospho-D-gluconate. ATP + D-Gluconic acid <=> ADP + 6-Phospho-D-gluconate (R01737, EC 2.7.1.12). Catalysed by gluconokinase: BAU07_07435.
- D-Glucose 6-phosphate <=> D-Fructose 6-phosphate (R00771, EC 5.3.1.9). Catalysed by transaldolase / glucose-6-phosphate isomerase: BAU07_05550.
- 1D-myo-Inositol 3-phosphate <=> myo-Inositol. 1D-myo-Inositol 3-phosphate + H2O <=> myo-Inositol + Orthophosphate (R01187, EC 3.1.3.25). Catalysed by myo-inositol-1(or 4)-monophosphatase: BAU07_06100, BAU07_19270.
- Starch <=> D-Glucose 1-phosphate. Starch + Orthophosphate <=> Amylose + D-Glucose 1-phosphate (R02111, EC 2.4.1.1). Catalysed by glycogen phosphorylase: BAU07_01830; 4-alpha-glucanotransferase: BAU07_11075.
- Starch <=> Maltose + Dextrin. Starch <=> Dextrin + Maltose (R02112, EC 3.2.1.1). Catalysed by maltose alpha-D-glucosyltransferase / alpha-amylase: BAU07_11095.
- Maltodextrin <=> Maltose. Maltodextrin + H2O <=> Maltose (R11262, EC 3.2.1.1). Catalysed by maltose alpha-D-glucosyltransferase / alpha-amylase: BAU07_11095.
- L-Homoserine <=> O-Succinyl-L-homoserine. Succinyl-CoA + L-Homoserine <=> CoA + O-Succinyl-L-homoserine (R01777, EC 2.3.1.46). Catalysed by homoserine O-acetyltransferase/O-succinyltransferase: BAU07_23335.
- Succinate <=> Succinyl-CoA. ATP + Succinate + CoA <=> ADP + Orthophosphate + Succinyl-CoA (R00405, EC 6.2.1.5). Catalysed by succinyl-CoA synthetase alpha subunit: BAU07_16995; succinyl-CoA synthetase beta subunit: BAU07_17000.
- Succinate <=> Fumarate. Quinone + Succinate <=> Hydroquinone + Fumarate (R02164, EC 1.3.5.1). Catalysed by succinate dehydrogenase flavoprotein subunit: BAU07_07965; succinate dehydrogenase iron-sulfur subunit: BAU07_07970; succinate dehydrogenase cytochrome b subunit: BAU07_07955; succinate dehydrogenase membrane anchor subunit: BAU07_07960; succinate dehydrogenase flavoprotein subunit: BAU07_19090; succinate dehydrogenase iron-sulfur subunit: BAU07_19120; succinate dehydrogenase subunit C: BAU07_19115; succinate dehydrogenase subunit D: BAU07_19110.
- L-Threonine <=> Glycine. L-Threonine <=> Glycine + Acetaldehyde (R00751, EC 4.1.2.48). Catalysed by threonine aldolase: BAU07_18075.
- L-Threonine <=> 2-Oxobutanoate. L-Threonine <=> 2-Oxobutanoate + Ammonia (R00996, EC 4.3.1.19). Catalysed by threonine dehydratase: BAU07_07320, BAU07_23690.
- Penicillin <=> 6-Aminopenicillanate. Penicillin + H2O <=> Carboxylate + 6-Aminopenicillanate (R02170, EC 3.5.1.11). Catalysed by penicillin G amidase: BAU07_01725.
- Penicillin <=> Penicilloic acid. Penicillin + H2O <=> Penicilloic acid (R06363, EC 3.5.2.6). Catalysed by beta-lactamase class A: BAU07_15650.
- Fe-coproporphyrin III <=> Coproporphyrin III. Fe-coproporphyrin III + 2 H+ <=> Coproporphyrin III + Fe2+ (R11329, EC 4.99.1.9). Catalysed by protoporphyrin/coproporphyrin ferrochelatase: BAU07_20420.
- Aminofructose 6-phosphate <=> Iminoerythrose 4-phosphate. Aminofructose 6-phosphate + D-Ribose 5-phosphate <=> Iminoerythrose 4-phosphate + Sedoheptulose 7-phosphate (R06590, EC 2.2.1.1). Catalysed by transketolase: BAU07_05555, BAU07_10950, BAU07_10955, BAU07_15475, BAU07_15480, BAU07_21520.
- AMP <=> ADP. ATP + AMP <=> 2 ADP (R00127, EC 2.7.4.3). Catalysed by adenylate kinase: BAU07_09815.
- IMP <=> 1-(5'-Phosphoribosyl)-5-formamido-4-imidazolecarboxamide. IMP + H2O <=> 1-(5'-Phosphoribosyl)-5-formamido-4-imidazolecarboxamide (R01127, EC 3.5.4.10). Catalysed by phosphoribosylaminoimidazolecarboxamide formyltransferase / IMP cyclohydrolase: BAU07_20940.
- IMP <=> Xanthosine 5'-phosphate. IMP + NAD+ + H2O <=> Xanthosine 5'-phosphate + NADH + H+ (R01130, EC 1.1.1.205). Catalysed by IMP dehydrogenase: BAU07_10305.
- Xanthosine 5'-phosphate <=> Xanthosine. Xanthosine 5'-phosphate + H2O <=> Xanthosine + Orthophosphate (R02719, EC 3.1.3.5). Catalysed by 5'-nucleotidase: BAU07_01775; 5'/3'-nucleotidase: BAU07_11295.
- L-Asparagine <=> L-Aspartate. L-Asparagine + H2O <=> L-Aspartate + Ammonia (R00485, EC 3.5.1.1). Catalysed by L-asparaginase: BAU07_14085, BAU07_25875; L-asparaginase / beta-aspartyl-peptidase: BAU07_18020.
- Sulfate <=> Adenylyl sulfate. ATP + Sulfate <=> Diphosphate + Adenylyl sulfate (R00529, EC 2.7.7.4). Catalysed by sulfate adenylyltransferase subunit 1: BAU07_08405; sulfate adenylyltransferase subunit 2: BAU07_08400.
- N-Acetylornithine <=> L-Ornithine. N-Acetylornithine + H2O <=> Acetate + L-Ornithine (R00669, EC 3.5.1.16). Catalysed by acetylornithine deacetylase: BAU07_18335.
- Ethanol <=> Acetaldehyde. Ethanol + NAD+ <=> Acetaldehyde + NADH + H+ (R00754, EC 1.1.1.1). Catalysed by S-(hydroxymethyl)glutathione dehydrogenase / alcohol dehydrogenase: BAU07_00780.
- 5-Phosphoribosylamine <=> 5-Phospho-alpha-D-ribose 1-diphosphate. 5-Phosphoribosylamine + Diphosphate + L-Glutamate <=> L-Glutamine + 5-Phospho-alpha-D-ribose 1-diphosphate + H2O (R01072, EC 2.4.2.14). Catalysed by amidophosphoribosyltransferase: BAU07_15135.
- L-Leucine <=> 4-Methyl-2-oxopentanoate. L-Leucine + 2-Oxoglutarate <=> 4-Methyl-2-oxopentanoate + L-Glutamate (R01090, EC 2.6.1.42). Catalysed by branched-chain amino acid aminotransferase: BAU07_20865.
- Butanoyl-CoA <=> Crotonoyl-CoA. Butanoyl-CoA + FAD <=> FADH2 + Crotonoyl-CoA (R01175, EC 1.3.8.7). Catalysed by acyl-CoA dehydrogenase: BAU07_00035, BAU07_03145, BAU07_22930, BAU07_23715.
- Phenyllactate <=> Phenylpyruvate. Phenyllactate + NAD+ <=> Phenylpyruvate + NADH + H+ (R01370, EC 1.1.1.237). Catalysed by hydroxycarboxylate dehydrogenase B: BAU07_03380.
- Phenyllactate <=> Phenylpyruvate. Phenyllactate + NADP+ <=> Phenylpyruvate + NADPH + H+ (R01371, EC 1.1.1.237). Catalysed by hydroxycarboxylate dehydrogenase B: BAU07_03380.
- alpha-D-Glucose <=> beta-D-Glucose (R01602, EC 5.1.3.3). Catalysed by aldose 1-epimerase: BAU07_20790.
- beta-D-Glucose <=> beta-D-Glucose 6-phosphate. Polyphosphate + beta-D-Glucose <=> Polyphosphate + beta-D-Glucose 6-phosphate (R02187, EC 2.7.1.63). Catalysed by polyphosphate glucokinase: BAU07_05560.
- Apo-[acyl-carrier protein] <=> Acyl-carrier protein. CoA + Apo-[acyl-carrier protein] <=> Adenosine 3',5'-bisphosphate + Acyl-carrier protein (R01625, EC 2.7.8.7). Catalysed by holo-[acyl-carrier protein] synthase: BAU07_17720.
- alpha-D-Glucose <=> alpha-D-Glucose 6-phosphate. Polyphosphate + alpha-D-Glucose <=> Polyphosphate + alpha-D-Glucose 6-phosphate (R02189, EC 2.7.1.63). Catalysed by polyphosphate glucokinase: BAU07_05560.
- N-Acetylornithine <=> N-Acetyl-L-glutamate 5-semialdehyde. N-Acetylornithine + 2-Oxoglutarate <=> N-Acetyl-L-glutamate 5-semialdehyde + L-Glutamate (R02283, EC 2.6.1.11). Catalysed by acetylornithine/N-succinyldiaminopimelate aminotransferase: BAU07_00370.
- Prunasin <=> Mandelonitrile. Prunasin + H2O <=> Mandelonitrile + D-Glucose (R02558, EC 3.2.1.21). Catalysed by beta-glucosidase: BAU07_17585.
- Prunasin <=> Amygdalin. Prunasin + D-Glucose <=> Amygdalin + H2O (R02985, EC 3.2.1.21). Catalysed by beta-glucosidase: BAU07_17585.
- (S)-3-Hydroxybutanoyl-CoA <=> Crotonoyl-CoA. (S)-3-Hydroxybutanoyl-CoA <=> Crotonoyl-CoA + H2O (R03026, EC 4.2.1.150, 4.2.1.17). Catalysed by enoyl-CoA hydratase: BAU07_23880; short-chain-enoyl-CoA hydratase: BAU07_02510, BAU07_12415, BAU07_12480, BAU07_12595.
- (S)-2-Methylbutanoyl-CoA <=> 2-Methylbut-2-enoyl-CoA. (S)-2-Methylbutanoyl-CoA + Acceptor <=> 2-Methylbut-2-enoyl-CoA + Reduced acceptor (R03172, EC 1.3.8.7). Catalysed by acyl-CoA dehydrogenase: BAU07_00035, BAU07_03145, BAU07_22930, BAU07_23715.
- (R)-3-(4-Hydroxyphenyl)lactate <=> 3-(4-Hydroxyphenyl)pyruvate. (R)-3-(4-Hydroxyphenyl)lactate + NAD+ <=> 3-(4-Hydroxyphenyl)pyruvate + NADH + H+ (R03337, EC 1.1.1.237). Catalysed by hydroxycarboxylate dehydrogenase B: BAU07_03380.
- (R)-3-(4-Hydroxyphenyl)lactate <=> 3-(4-Hydroxyphenyl)pyruvate. (R)-3-(4-Hydroxyphenyl)lactate + NADP+ <=> 3-(4-Hydroxyphenyl)pyruvate + NADPH + H+ (R03339, EC 1.1.1.237). Catalysed by hydroxycarboxylate dehydrogenase B: BAU07_03380.
- (S,S)-Butane-2,3-diol <=> (S)-Acetoin. (S,S)-Butane-2,3-diol + NAD+ <=> (S)-Acetoin + NADH + H+ (R03707, EC 1.1.1.76). Catalysed by meso-butanediol dehydrogenase / (S,S)-butanediol dehydrogenase / diacetyl reductase: BAU07_15990.
- 5-Phosphoribosylamine <=> 5'-Phosphoribosylglycinamide. ATP + 5-Phosphoribosylamine + Glycine <=> ADP + Orthophosphate + 5'-Phosphoribosylglycinamide (R04144, EC 6.3.4.13). Catalysed by phosphoribosylamine---glycine ligase: BAU07_09375.
- 5'-Phosphoribosylglycinamide <=> 5'-Phosphoribosyl-N-formylglycinamide. 10-Formyltetrahydrofolate + 5'-Phosphoribosylglycinamide <=> Tetrahydrofolate + 5'-Phosphoribosyl-N-formylglycinamide (R04325, EC 2.1.2.2). Catalysed by phosphoribosylglycinamide formyltransferase 1: BAU07_10015.
- 5'-Phosphoribosyl-N-formylglycinamide <=> 2-(Formamido)-N1-(5'-phosphoribosyl)acetamidine. ATP + 5'-Phosphoribosyl-N-formylglycinamide + L-Glutamine + H2O <=> ADP + Orthophosphate + 2-(Formamido)-N1-(5'-phosphoribosyl)acetamidine + L-Glutamate (R04463, EC 6.3.5.3). Catalysed by phosphoribosylformylglycinamidine synthase: BAU07_10280.
- 2-(Formamido)-N1-(5'-phosphoribosyl)acetamidine <=> Aminoimidazole ribotide. ATP + 2-(Formamido)-N1-(5'-phosphoribosyl)acetamidine <=> ADP + Orthophosphate + Aminoimidazole ribotide (R04208, EC 6.3.3.1). Catalysed by phosphoribosylformylglycinamidine cyclo-ligase: BAU07_20245.
- Aminoimidazole ribotide <=> 5-Carboxyamino-1-(5-phospho-D-ribosyl)imidazole. ATP + Aminoimidazole ribotide + HCO3- <=> ADP + Orthophosphate + 5-Carboxyamino-1-(5-phospho-D-ribosyl)imidazole (R07404, EC 6.3.4.18). Catalysed by 5-(carboxyamino)imidazole ribonucleotide synthase: BAU07_21305.
- 5-Carboxyamino-1-(5-phospho-D-ribosyl)imidazole <=> 1-(5-Phospho-D-ribosyl)-5-amino-4-imidazolecarboxylate (R07405, EC 5.4.99.18). Catalysed by 5-(carboxyamino)imidazole ribonucleotide mutase: BAU07_21310.
- 1-(5-Phospho-D-ribosyl)-5-amino-4-imidazolecarboxylate <=> 1-(5'-Phosphoribosyl)-5-amino-4-(N-succinocarboxamide)-imidazole. ATP + 1-(5-Phospho-D-ribosyl)-5-amino-4-imidazolecarboxylate + L-Aspartate <=> ADP + Orthophosphate + 1-(5'-Phosphoribosyl)-5-amino-4-(N-succinocarboxamide)-imidazole (R04591, EC 6.3.2.6). Catalysed by phosphoribosylaminoimidazole-succinocarboxamide synthase: BAU07_21320.
- 1-(5'-Phosphoribosyl)-5-amino-4-(N-succinocarboxamide)-imidazole <=> 1-(5'-Phosphoribosyl)-5-amino-4-imidazolecarboxamide. 1-(5'-Phosphoribosyl)-5-amino-4-(N-succinocarboxamide)-imidazole <=> Fumarate + 1-(5'-Phosphoribosyl)-5-amino-4-imidazolecarboxamide (R04559, EC 4.3.2.2). Catalysed by adenylosuccinate lyase: BAU07_09525.
- 1-(5'-Phosphoribosyl)-5-amino-4-imidazolecarboxamide <=> 1-(5'-Phosphoribosyl)-5-formamido-4-imidazolecarboxamide. 10-Formyltetrahydrofolate + 1-(5'-Phosphoribosyl)-5-amino-4-imidazolecarboxamide <=> Tetrahydrofolate + 1-(5'-Phosphoribosyl)-5-formamido-4-imidazolecarboxamide (R04560, EC 2.1.2.3). Catalysed by phosphoribosylaminoimidazolecarboxamide formyltransferase / IMP cyclohydrolase: BAU07_20940.
- 5'-Phosphoribosylglycinamide <=> 5'-Phosphoribosyl-N-formylglycinamide. Formate + ATP + 5'-Phosphoribosylglycinamide <=> ADP + Orthophosphate + 5'-Phosphoribosyl-N-formylglycinamide (R06974, EC 6.3.1.21). Catalysed by phosphoribosylglycinamide formyltransferase 2: BAU07_01605.
- (2S,3S)-3-Hydroxy-2-methylbutanoyl-CoA <=> 2-Methylbut-2-enoyl-CoA. (2S,3S)-3-Hydroxy-2-methylbutanoyl-CoA <=> 2-Methylbut-2-enoyl-CoA + H2O (R04204, EC 4.2.1.17). Catalysed by enoyl-CoA hydratase: BAU07_23880.
- 2-Octaprenyl-6-methoxy-1,4-benzoquinone <=> 2-Octaprenyl-3-methyl-6-methoxy-1,4-benzoquinone. 2-Octaprenyl-6-methoxy-1,4-benzoquinone + S-Adenosyl-L-methionine <=> 2-Octaprenyl-3-methyl-6-methoxy-1,4-benzoquinone + S-Adenosyl-L-homocysteine (R04990). Catalysed by demethylmenaquinone methyltransferase / 2-methoxy-6-polyprenyl-1,4-benzoquinol methylase: BAU07_23630.
- 2-Octaprenyl-3-methyl-5-hydroxy-6-methoxy-1,4-benzoquinone <=> Ubiquinone-8. 2-Octaprenyl-3-methyl-5-hydroxy-6-methoxy-1,4-benzoquinone + S-Adenosyl-L-methionine <=> Ubiquinone-8 + S-Adenosyl-L-homocysteine (R05614, EC 2.1.1.64). Catalysed by 2-polyprenyl-6-hydroxyphenyl methylase / 3-demethylubiquinone-9 3-methyltransferase: BAU07_08260.
- meso-2,3-Butanediol <=> (R)-Acetoin. meso-2,3-Butanediol + NAD+ <=> (R)-Acetoin + NADH + H+ (R10505, EC 1.1.1.-). Catalysed by meso-butanediol dehydrogenase / (S,S)-butanediol dehydrogenase / diacetyl reductase: BAU07_15990.
- UDP-glucose <=> D-Glucose 1-phosphate. UTP + D-Glucose 1-phosphate <=> Diphosphate + UDP-glucose (R00289, EC 2.7.7.9). Catalysed by UTP--glucose-1-phosphate uridylyltransferase: BAU07_20890.
- UDP-glucose <=> Amylose. UDP-glucose + Amylose <=> UDP + Amylose (R00292, EC 2.4.1.11). Catalysed by glycogen synthase: BAU07_24845.
- UDP-glucose <=> alpha,alpha'-Trehalose 6-phosphate. UDP-glucose + alpha-D-Glucose 6-phosphate <=> UDP + alpha,alpha'-Trehalose 6-phosphate (R02737, EC 2.4.1.15). Catalysed by trehalose 6-phosphate synthase: BAU07_17640.
- alpha,alpha'-Trehalose 6-phosphate <=> alpha,alpha-Trehalose. alpha,alpha'-Trehalose 6-phosphate + H2O <=> alpha,alpha-Trehalose + Orthophosphate (R02778, EC 3.1.3.12). Catalysed by trehalose 6-phosphate phosphatase: BAU07_17645.
- (S)-3-Methyl-2-oxopentanoic acid + Enzyme N6-(lipoyl)lysine <=> [Dihydrolipoyllysine-residue (2-methylpropanoyl)transferase] S-(2-methylbutanoyl)dihydrolipoyllysine + CO2 (R04225, EC 1.2.4.4). Catalysed by 2-oxoisovalerate dehydrogenase E1 component: BAU07_10875.
- Prephytoene diphosphate <=> all-trans-Phytoene + Diphosphate (R07270, EC 2.5.1.32). Catalysed by 15-cis-phytoene synthase: BAU07_09045.
- Enzyme N6-(dihydrolipoyl)lysine + NAD+ <=> Enzyme N6-(lipoyl)lysine + NADH + H+ (R07618, EC 1.8.1.4). Catalysed by dihydrolipoyl dehydrogenase: BAU07_08005, BAU07_15485, BAU07_15530.

[Other genes on the map]
- BAU07_18260: phosphate acyltransferase [K03621; EC 2.3.1.274]

[Modules complete in this genome]
- Valine/isoleucine biosynthesis, pyruvate => valine / 2-oxobutanoate => isoleucine (M00019)
- Shikimate pathway, phosphoenolpyruvate + erythrose-4P => chorismate (M00022)
- Tryptophan biosynthesis, chorismate => tryptophan (M00023)
- Phenylalanine biosynthesis, chorismate => phenylpyruvate => phenylalanine (M00024)
- Histidine biosynthesis, PRPP => histidine (M00026)
- Ubiquinone biosynthesis, prokaryotes, chorismate (+ polyprenyl-PP) => ubiquinol (M00117)
- Threonine biosynthesis, aspartate => homoserine => threonine (M00018)
- Heme biosynthesis, plants and bacteria, glutamate => heme (M00121)
- Leucine biosynthesis, 2-oxoisovalerate => 2-oxoisocaproate (M00432)
- Siroheme biosynthesis, glutamyl-tRNA => siroheme (M00846)
- dTDP-L-Rha biosynthesis, Glc-1P => dTDP-L-Rha (M00793)

[Related pathways]
- Glycolysis / Gluconeogenesis; Citrate cycle (TCA cycle); Pentose phosphate pathway; Ascorbate and aldarate metabolism; Ubiquinone and other terpenoid-quinone biosynthesis; Arginine biosynthesis; Purine metabolism; Alanine, aspartate and glutamate metabolism; Glycine, serine and threonine metabolism; Monobactam biosynthesis; Cysteine and methionine metabolism; Valine, leucine and isoleucine degradation; Valine, leucine and isoleucine biosynthesis; Lysine biosynthesis; Penicillin and cephalosporin biosynthesis; Carbapenem biosynthesis; Histidine metabolism; Tryptophan metabolism; Phenylalanine, tyrosine and tryptophan biosynthesis; Novobiocin biosynthesis; Phenazine biosynthesis; Phosphonate and phosphinate metabolism; Cyanoamino acid metabolism; Starch and sucrose metabolism; Streptomycin biosynthesis; Polyketide sugar unit biosynthesis; Acarbose and validamycin biosynthesis; Glycerophospholipid metabolism; alpha-Linolenic acid metabolism; Glyoxylate and dicarboxylate metabolism; Butanoate metabolism; Riboflavin metabolism; Pantothenate and CoA biosynthesis; Porphyrin metabolism; Terpenoid backbone biosynthesis; Carotenoid biosynthesis; Biosynthesis of various alkaloids; Biosynthesis of various plant secondary metabolites
